Pathway: Other glycan degradation - Vibrio anguillarum 775
KEGG pathway van00511
Organism: Vibrio anguillarum 775 (Prokaryotes > Bacteria > other Gammaproteobacteria > Vibrio)
Derived from the reference map by orthology, which does not show that the pathway is active here.
Class: Metabolism > Glycan biosynthesis and metabolism

[Genes]
- VAA_00466: Beta-galactosidase [K01190; EC 3.2.1.23]
- VAA_00773: Beta-N-acetylhexosaminidase [K12373; EC 3.2.1.52]
- VAA_03539: Beta-N-acetylhexosaminidase [K12373; EC 3.2.1.52]
- VAA_01454: Beta-mannosidase [K01192; EC 3.2.1.25]
